De Novo Triacylglycerol Biosynthesis TG(20:0/8:0/18:0) (SMP0158288, PW159957)

Organism: Bos taurus
Category: Metabolite Pathway / Metabolic
Propagated by homology from SMP0026266

Reactions among these elements
1. Dihydroxyacetone phosphate + NADH => Glycerol 3-phosphate + NAD; catalysed by Glycerol-3-phosphate dehydrogenase [NAD(+)], cytoplasmic (GPD1)
2. Eicosanoyl-CoA + Glycerol 3-phosphate => Coenzyme A + LysoPA(20:0/0:0); catalysed by Glycerol-3-phosphate acyltransferase (GNPAT)
3. LysoPA(20:0/0:0) + Octanoyl-CoA => Coenzyme A + PA(20:0/8:0); catalysed by 1-Acyl-sn-glycerol-3-phosphate acyltransferase (AGPAT1)
4. PA(20:0/8:0) + Water => DG(20:0/8:0/0:0) + Phosphate; catalysed by Phosphatidate phosphatase
5. DG(20:0/8:0/0:0) + Stearoyl-CoA => TG(20:0/8:0/18:0) + Coenzyme A; catalysed by Diacylglycerol O-acyltransferase

Proteins
Glycerol-3-phosphate dehydrogenase [NAD(+)], cytoplasmic (GPD1, Q5EA88)

Metabolites
Coenzyme A; DG(20:0/8:0/0:0); Dihydroxyacetone phosphate; Eicosanoyl-CoA; Glycerol 3-phosphate; Hydrogen Ion; LysoPA(20:0/0:0); NAD; NADH; Octanoyl-CoA; PA(20:0/8:0); Phosphate; Stearoyl-CoA; TG(20:0/8:0/18:0); Water

Summary
A triglyceride (TG, triacylglycerol, TAG, or triacylglyceride) is an ester derived from glycerol and three fatty acids. Triglycerides are the main constituents of body fat in humans and other animals, as well as vegetable fat. They are also present in the blood to enable the bidirectional transference of adipose fat and blood glucose from the liver, and are a major component of human skin oils. (Wikipedia) De novo biosynthesis of triglycerides is also known as the phosphatidic acid pathway, and it is mainly associated with the liver and adipose tissue. All membrane-localized enzymes are coloured dark green in the image. First, dihydroxyacetone phosphate (or glycerone phosphate) from glycolysis is used by the cytosolic enzyme glycerol-3-phosphate dehydrogenase [NAD(+)] to synthesize sn-glycerol 3-phosphate. Second, the mitochondrial outer membrane enzyme glycerol-3-phosphate acyltransferase esterifies an acyl-group to the sn-1 position of sn-glycerol 3-phosphate to form 1-acyl-sn-glycerol 3-phosphate (lysophosphatidic acid or LPA). The next three steps are localized to the endoplasmic reticulum membrane. The enzyme 1-acyl-sn-glycerol-3-phosphate acyltransferase converts LPA into phosphatidic acid (1,2-diacyl-sn-glycerol 3-phosphate) by esterifying an acyl-group to the sn-2 position of the glycerol backbone. Next, magnesium-dependent phosphatidate phosphatase catalyzes the conversion of phosphatidic acid into diacylglycerol. Last, the enzyme diacylglycerol O-acyltransferase synthesizes triacylglycerol from diacylglycerol and a fatty acyl-CoA.

References
PMID 16305752, PMID 16276094, PMID 11860120, PMID 19393038, PMID 11827942, PMID 12077321